One subsystem of AGORA2 Escherichia coli KTE221, a genome-scale metabolic model of Escherichia coli KTE221, version 2.01: 5 reactions and 6 genes.

- D-arabino-6-Phospho-hex-3-ulose <=> D-Fructose 6-phosphate in the cytosol. 6-phospho-3-hexuloisomerase (EC 5.3.1.27), encoded by WP_001149599.1 or A17G_RS20535.
- alpha,beta-Dihydroxyethyl-ThDP + formaldehyde <=> glycerone + H+ + Thiamine diphosphate in the cytosol. alpha,beta-Dihydroxyethyl-TPP:formaldehyde glycolaldehydetransferase, encoded by WP_001774338.1.
- formaldehyde + D-xylulose 5-phosphate(2-) <=> glycerone + Glyceraldehyde 3-phosphate in the cytosol. D-Xylulose-5-phosphate:formaldehyde glycolaldehydetransferase, encoded by WP_001774338.1.
- hydroxymethylglutathione + NAD+ <=> S-formylglutathionate(1-) + H+ + NADH in the cytosol. formaldehyde dehydrogenase (EC 1.1.1, 1.1.1.284), encoded by A17G_RS15550 or WP_000842102.1.
- S-(hydroxymethyl)glutathione(1-) + NADP+ <=> S-formylglutathionate(1-) + H+ + NADPH in the cytosol. S-(hydroxymethyl)glutathione:NADP+ oxidoreductase (EC 1.1.1.284), encoded by WP_000646150.1 or (A17G_RS15550 or WP_000842102.1).

Genes: WP_001149599.1, A17G_RS20535, WP_001774338.1, A17G_RS15550, WP_000842102.1, WP_000646150.1

Subsystem: Methane metabolism